One subsystem of MJR8396C (wtscott31/megasphaera-mjr8396c-gem), a genome-scale metabolic model of an organism or community that the file does not name: 7 reactions and 5 genes.

reaction | equation | compartment | EC | gene rule | PMID
Glycolate:NAD+ oxidoreductase | NAD + Glycolate => H+ + Glyoxalate + NADH | cytosol | 1.1.1.29 | KQ958153_1_9 or KQ958161_1_71 or KQ958162_1_13 | -
D-Glycerate:NAD+ 2-oxidoreductase | NAD + Glycerate <=> H+ + NADH + Hydroxypyruvate | cytosol | 1.1.1.29 | KQ958161_1_71 or KQ958162_1_13 | -
ATP:(R)-glycerate 2-phosphotransferase | ATP + Glycerate => H+ + ADP + 2-Phospho-D-glycerate | cytosol | 2.7.1.165 | KQ958203_1_80 | -
2-Phospho-D-glycerate 2,3-phosphomutase | 2-Phospho-D-glycerate <=> 3-Phosphoglycerate | cytosol | 5.4.2.12 | KQ958144_1_63 | -
5,10-Methylenetetrahydrofolate:glycine hydroxymethyltransferase | H2O + Glycine + 5-10-Methylenetetrahydrofolate <=> L-Serine + Tetrahydrofolate | cytosol | 2.1.2.1 | - | -
5,10-methylenetetrahydromethanopterin:glycine hydroxymethyltransferase | L-Serine + H4MPT => H2O + Glycine + 5,10-Methylenetetrahydromethanopterin | cytosol | 2.1.2.1 | - | - Closed in the default model.
glycine synthase | NAD + Glycine + Tetrahydrofolate => CO2 + NH3 + NADH + 5-10-Methylenetetrahydrofolate | cytosol | 1.8.1.4 | - | -

Subsystem: photorespiration II